One subsystem of Roseibacterium-elongatum (paromita98/RECONSTRUCTION-OF-GENOME-SCALE-METABOLIC-MODEL), a genome-scale metabolic model of Roseicyclus elongatus: 5 reactions and 2 genes.

1. S-Adenosyl-L-methionine:unsaturated-phospholipid methyltransferase (cyclizing), EC 2.1.1.79
   S-Adenosyl-L-methionine + Phospholipid olefinic fatty acid → H+ + S-Adenosyl-homocysteine + Phospholipid cyclopropane fatty acid  (cytosol)
   Genes: NZ_CP004372_1_246457_247671 or NZ_CP004372_1_2648987_2650246
   KEGG R03411; MetaNetX MNXR108154

2. cyclopropane fatty acid synthase (Phosphatidylethanolamine, n-C16:0), EC 2.1.1.79
   2 S-Adenosyl-L-methionine + phosphatidylethanolamine dihexadec-9enoyl → 3 H+ + 2 S-Adenosyl-homocysteine + cyclopropane phosphatidylethanolamine dihexadec-9,10-cyclo-anoyl  (cytosol)
   Genes: NZ_CP004372_1_246457_247671 or NZ_CP004372_1_2648987_2650246

3. cyclopropane fatty acid synthase (Phosphatidylglycerol, n-C16:0), EC 2.1.1.79
   2 S-Adenosyl-L-methionine + Phosphatidylglycerol dihexadec-9-enoyl → 2 H+ + 2 S-Adenosyl-homocysteine + cyclopropane phosphatidylglycerol dihexadec-9,10-cyclo-anoyl  (cytosol)
   Genes: NZ_CP004372_1_246457_247671 or NZ_CP004372_1_2648987_2650246

4. cyclopropane fatty acid synthase (Phosphatidylethanolamine, n-C18:0), EC 2.1.1.79
   2 S-Adenosyl-L-methionine + phosphatidylethanolamine dioctadec-11-enoyl → 3 H+ + 2 S-Adenosyl-homocysteine + cyclopropane phosphatidylethanolamine dioctadec-11,12-cyclo-anoyl  (cytosol)
   Genes: NZ_CP004372_1_246457_247671 or NZ_CP004372_1_2648987_2650246

5. cyclopropane fatty acid synthase (Phosphatidylglycerol, n-C18:0), EC 2.1.1.79
   2 S-Adenosyl-L-methionine + Phosphatidylglycerol dioctadec-11-enoyl → 2 H+ + 2 S-Adenosyl-homocysteine + cyclopropane phosphatidylglycerol dioctadec-11,12-cyclo-anoyl  (cytosol)
   Genes: NZ_CP004372_1_246457_247671 or NZ_CP004372_1_2648987_2650246

Genes: NZ_CP004372_1_246457_247671, NZ_CP004372_1_2648987_2650246

Subsystem: cyclopropane fatty acid (CFA) biosynthesis